Pathway: Biosynthesis of nucleotide sugars - Ignisphaera aggregans
KEGG pathway iag01250
Organism: Ignisphaera aggregans (Prokaryotes > Archaea > Thermoproteota > Ignisphaera)
The steps and any description are KEGG's general ones. This genome's genes are matched to them by orthology.
Class: Pathway map

GDP-Man biosynthesis, Fru-6P => GDP-Man (module M01000, complete in this genome)
(1) D-Fructose 6-phosphate <=> D-Mannose 6-phosphate. D-Mannose 6-phosphate <=> D-Fructose 6-phosphate (R00772, EC 5.3.1.8). Catalysed by glucose/mannose-6-phosphate isomerase: Igag_1540.
(2) D-Mannose 6-phosphate <=> D-Mannose 1-phosphate (R01818, EC 5.4.2.8). Catalysed by phosphomannomutase / phosphoglucomutase: Igag_1229.
(3) D-Mannose 1-phosphate => GDP-mannose. GTP + D-Mannose 1-phosphate <=> Diphosphate + GDP-mannose (R00885, EC 2.7.7.13). Catalysed by mannose-1-phosphate guanylyltransferase: Igag_0384.

UDP-Gal biosynthesis, Gal => UDP-Gal (module M00554, complete in this genome)
(1) alpha-D-Galactose => alpha-D-Galactose 1-phosphate. ATP + alpha-D-Galactose <=> ADP + alpha-D-Galactose 1-phosphate (R01092, EC 2.7.1.6). Catalysed by galactokinase: Igag_1847.
(2) alpha-D-Galactose 1-phosphate => UDP-alpha-D-galactose. UDP-glucose + alpha-D-Galactose 1-phosphate <=> D-Glucose 1-phosphate + UDP-alpha-D-galactose (R00955, EC 2.7.7.12). Catalysed by UDPglucose--hexose-1-phosphate uridylyltransferase: Igag_1846.

UDP-GlcNAc biosynthesis, prokaryotes, Fru-6P => UDP-GlcNAc (module M00909, partly present)
(1) D-Fructose 6-phosphate => D-Glucosamine 6-phosphate. L-Glutamine + D-Fructose 6-phosphate <=> L-Glutamate + D-Glucosamine 6-phosphate (R00768, EC 2.6.1.16). Catalysed by glutamine---fructose-6-phosphate transaminase (isomerizing): Igag_0485, Igag_1823.
(2) D-Glucosamine 6-phosphate => alpha-D-Glucosamine 1-phosphate. Reaction R02060. No gene is listed for this step.
(3) alpha-D-Glucosamine 1-phosphate => N-Acetyl-alpha-D-glucosamine 1-phosphate. Acetyl-CoA + alpha-D-Glucosamine 1-phosphate <=> CoA + N-Acetyl-alpha-D-glucosamine 1-phosphate (R05332, EC 2.3.1.157). Catalysed by UDP-N-acetylglucosamine diphosphorylase / glucose-1-phosphate thymidylyltransferase / UDP-N-acetylgalactosamine diphosphorylase / glucosamine-1-phosphate N-acetyltransferase / galactosamine-1-phosphate N-acetyltransferase: Igag_1093.
(4) N-Acetyl-alpha-D-glucosamine 1-phosphate => UDP-N-acetyl-alpha-D-glucosamine. UTP + N-Acetyl-alpha-D-glucosamine 1-phosphate <=> Diphosphate + UDP-N-acetyl-alpha-D-glucosamine (R00416, EC 2.7.7.23). Catalysed by UDP-N-acetylglucosamine diphosphorylase / glucose-1-phosphate thymidylyltransferase / UDP-N-acetylgalactosamine diphosphorylase / glucosamine-1-phosphate N-acetyltransferase / galactosamine-1-phosphate N-acetyltransferase: Igag_1093.

UDP-GalNAc biosynthesis, Fru-6P => UDP-GalNAc (module M01002, partly present)
(1) D-Fructose 6-phosphate => D-Glucosamine 6-phosphate. Reaction R00768 (Igag_0485, Igag_1823), as in step 1 of module M00909.
(2) D-Glucosamine 6-phosphate <=> D-Galactosamine 6-phosphate. Reaction R12220. No gene is listed for this step.
(3) D-Galactosamine 6-phosphate => alpha-D-Galactosamine 1-phosphate. Reaction R12221. No gene is listed for this step.
(4) alpha-D-Galactosamine 1-phosphate => N-Acetyl-alpha-D-galactosamine 1-phosphate. Acetyl-CoA + alpha-D-Galactosamine 1-phosphate <=> CoA + N-Acetyl-alpha-D-galactosamine 1-phosphate (R12242, EC 2.3.1.276). Catalysed by UDP-N-acetylglucosamine diphosphorylase / glucose-1-phosphate thymidylyltransferase / UDP-N-acetylgalactosamine diphosphorylase / glucosamine-1-phosphate N-acetyltransferase / galactosamine-1-phosphate N-acetyltransferase: Igag_1093.
(5) N-Acetyl-alpha-D-galactosamine 1-phosphate => UDP-N-acetyl-D-galactosamine. UTP + N-Acetyl-alpha-D-galactosamine 1-phosphate <=> Diphosphate + UDP-N-acetyl-D-galactosamine (R10183, EC 2.7.7.83). Catalysed by UDP-N-acetylglucosamine diphosphorylase / glucose-1-phosphate thymidylyltransferase / UDP-N-acetylgalactosamine diphosphorylase / glucosamine-1-phosphate N-acetyltransferase / galactosamine-1-phosphate N-acetyltransferase: Igag_1093.

UDP-Glc biosynthesis, Glc => UDP-Glc (module M00549, partly present)
(1) alpha-D-Glucose => alpha-D-Glucose 6-phosphate. ATP + alpha-D-Glucose <=> ADP + alpha-D-Glucose 6-phosphate (R01786, EC 2.7.1.2). Catalysed by glucokinase: Igag_0470.
(2) alpha-D-Glucose 6-phosphate => D-Glucose 1-phosphate. D-Glucose 1-phosphate <=> alpha-D-Glucose 6-phosphate (R00959, EC 5.4.2.2). Catalysed by phosphomannomutase / phosphoglucomutase: Igag_1229.
(3) D-Glucose 1-phosphate => UDP-glucose. Reaction R00289. No gene is listed for this step.

Further reactions
* D-Glucose 1-phosphate => dTDP-glucose. dTTP + D-Glucose 1-phosphate <=> Diphosphate + dTDP-glucose (R02328, EC 2.7.7.24). Catalysed by glucose-1-phosphate thymidylyltransferase: Igag_0486; UDP-N-acetylglucosamine diphosphorylase / glucose-1-phosphate thymidylyltransferase / UDP-N-acetylgalactosamine diphosphorylase / glucosamine-1-phosphate N-acetyltransferase / galactosamine-1-phosphate N-acetyltransferase: Igag_1093.
* UDP-glucose <=> UDP-alpha-D-galactose (R00291, EC 5.1.3.2). Catalysed by UDP-glucose 4-epimerase: Igag_1450.
* alpha-D-Glucose 6-phosphate <=> D-Fructose 6-phosphate (R13199, EC 5.3.1.9). Catalysed by glucose/mannose-6-phosphate isomerase: Igag_1540.
* D-Fructose => D-Fructose 6-phosphate. ATP + D-Fructose <=> ADP + D-Fructose 6-phosphate (R00760, EC 2.7.1.4). Catalysed by fructokinase: Igag_0347.

Modules complete in this genome
* UDP-Gal biosynthesis, Gal => UDP-Gal (M00554)
* GDP-Man biosynthesis, Fru-6P => GDP-Man (M01000)
